De Novo Triacylglycerol Biosynthesis TG(18:1(9Z)/22:4(7Z,10Z,13Z,16Z)/22:1(13Z)) (SMP0022433, PW023308)

Organism: Homo sapiens
Category: Metabolite Pathway / Metabolic

Summary:
A triglyceride (TG, triacylglycerol, TAG, or triacylglyceride) is an ester derived from glycerol and three fatty acids. Triglycerides are the main constituents of body fat in humans and other animals, as well as vegetable fat. They are also present in the blood to enable the bidirectional transference of adipose fat and blood glucose from the liver, and are a major component of human skin oils. (Wikipedia) De novo biosynthesis of triglycerides is also known as the phosphatidic acid pathway, and it is mainly associated with the liver and adipose tissue. All membrane-localized enzymes are coloured dark green in the image. First, dihydroxyacetone phosphate (or glycerone phosphate) from glycolysis is used by the cytosolic enzyme glycerol-3-phosphate dehydrogenase [NAD(+)] to synthesize sn-glycerol 3-phosphate. Second, the mitochondrial outer membrane enzyme glycerol-3-phosphate acyltransferase esterifies an acyl-group to the sn-1 position of sn-glycerol 3-phosphate to form 1-acyl-sn-glycerol 3-phosphate (lysophosphatidic acid or LPA). The next three steps are localized to the endoplasmic reticulum membrane. The enzyme 1-acyl-sn-glycerol-3-phosphate acyltransferase converts LPA into phosphatidic acid (1,2-diacyl-sn-glycerol 3-phosphate) by esterifying an acyl-group to the sn-2 position of the glycerol backbone. Next, magnesium-dependent phosphatidate phosphatase catalyzes the conversion of phosphatidic acid into diacylglycerol. Last, the enzyme diacylglycerol O-acyltransferase synthesizes triacylglycerol from diacylglycerol and a fatty acyl-CoA.

Steps:
1. NADH + Dihydroxyacetone phosphate + Hydrogen Ion => NAD + Glycerol 3-phosphate; catalysed by Glycerol-3-phosphate dehydrogenase [NAD(+)], cytoplasmic (GPD1)
2. Oleoyl-CoA + Glycerol 3-phosphate => Coenzyme A + LPA(18:1(9Z)/0:0); catalysed by Glycerol-3-phosphate acyltransferase 1, mitochondrial (GPAM)
3. LPA(18:1(9Z)/0:0) + Adrenoyl-CoA => Coenzyme A + PA(18:1(9Z)/22:4(7Z,10Z,13Z,16Z)); catalysed by 1-acyl-sn-glycerol-3-phosphate acyltransferase alpha (AGPAT1)
4. Water + PA(18:1(9Z)/22:4(7Z,10Z,13Z,16Z)) => DG(18:1(9Z)/22:4(7Z,10Z,13Z,16Z)/0:0) + Phosphate; catalysed by Phosphatidate phosphatase LPIN1 (LPIN1)
5. DG(18:1(9Z)/22:4(7Z,10Z,13Z,16Z)/0:0) + Erucoyl-CoA => TG(18:1(9Z)/22:4(7Z,10Z,13Z,16Z)/22:1(13Z)) + Coenzyme A; catalysed by Diacylglycerol O-acyltransferase 1 (DGAT1)

Linked pathways:
Glycolysis via Dihydroxyacetone phosphate

Proteins:
Glycerol-3-phosphate acyltransferase 1, mitochondrial (GPAM, Q9HCL2); Glycerol-3-phosphate dehydrogenase [NAD(+)], cytoplasmic (GPD1, P21695); 1-acyl-sn-glycerol-3-phosphate acyltransferase alpha (AGPAT1, Q99943); Diacylglycerol O-acyltransferase 1 (DGAT1, O75907); Phosphatidate phosphatase LPIN1 (LPIN1, Q14693)

Metabolites:
Adrenoyl-CoA; Coenzyme A; DG(18:1(9Z)/22:4(7Z,10Z,13Z,16Z)/0:0); Dihydroxyacetone phosphate; Erucoyl-CoA; Glycerol 3-phosphate; Hydrogen Ion; LPA(18:1(9Z)/0:0); NAD; NADH; Oleoyl-CoA; PA(18:1(9Z)/22:4(7Z,10Z,13Z,16Z)); Phosphate; TG(18:1(9Z)/22:4(7Z,10Z,13Z,16Z)/22:1(13Z)); Water

References:
PMID 18238778, PMID 21873652, PMID 16214399, PMID 8944226, PMID 24549054, PMID 7772607, PMID 14702039, PMID 17974005